Path2Models BMID000000140721: Ether lipid metabolism
Organism: Shigella flexneri serotype 5b (strain 8401)
4 reactions and 1 gene.
The model assigns no subsystems; reactions are grouped by the KEGG pathway of their KEGG reaction, so a group may be only a fragment of its pathway. Arrows are two-way because the pipeline did not curate directions.

1. Plasmanylcholine 2-acylhydrolase, EC 3.1.1.4
   1-alkyl-sn-glycero-3-phosphocholine + fatty acid anion ⇌ 2-acyl-1-alkyl-sn-glycero-3-phosphocholine + H2O  (intracellular)
   Genes: SFV_3677

2. Acyl-CoA:1-alkyl-sn-glycero-3-phosphocholine O-acyltransferase, EC 2.3.1.23, 2.3.1.63
   1-alkyl-sn-glycero-3-phosphocholine + acyl-CoA ⇌ CoA + 2-acyl-1-alkyl-sn-glycero-3-phosphocholine  (intracellular)
   Genes: SFV_3677

3. Plasmenylethanolamine 2-acylhydrolase, EC 3.1.1.4
   1-(alk-1-enyl)-sn-glycero-3-phosphoethanolamine + fatty acid anion ⇌ 1-(alk-1-enyl)-2-acyl-sn-glycero-3-phosphoethanolamine + H2O  (intracellular)
   Genes: SFV_3677

4. Acyl-CoA:1-alkenylglycerophosphoethanolamine O-acyltransferase, EC 2.3.1.121
   CoA + 1-(alk-1-enyl)-2-acyl-sn-glycero-3-phosphoethanolamine ⇌ acyl-CoA + 1-(alk-1-enyl)-sn-glycero-3-phosphoethanolamine  (intracellular)
   Genes: SFV_3677